One subsystem of 34062.31 (emmamglass/PATHGENN), a genome-scale metabolic model of Faucicola osloensis: 11 reactions and 11 genes.
The model file names no subsystems; reactions are grouped by the subsystem or pathway that their identifiers have in BiGG, VMH, KEGG or MetaCyc, so a group may be only a fragment of its pathway.
The model names genes by KEGG entries, such as mara:D0851_02220. These are probably homologs, not this organism's own genes.

- 6-Phospho-D-gluconate + NADP <-> D-Ribulose5-phosphate + NADPH + CO2 in the cytosol. Phosphogluconate Dehydrogenase (Decarboxylating) (EC 1.1.1.351, 1.1.1.44), encoded by mara:D0851_02220 or snu:SPNA45_01674.
- Formaldehyde + D-Ribulose5-phosphate <-> D-arabino-6-Phospho-hex-3-ulose in the cytosol. D-Arabino-Hex-3-Ulose-6-Phosphate Formaldehyde-Lyase (D-Ribulose-5-Phosphate-Forming) (EC 4.1.2.43), encoded by mmet:MCMEM_0644.
- D-arabino-6-Phospho-hex-3-ulose <-> 6-O-phosphonato-beta-D-fructofuranose in the cytosol. D-Arabino-Hex-3-Ulose-6-Phosphate Isomerase (EC 5.3.1.27), encoded by mmet:MCMEM_0644.
- D-Xylulose5-phosphate + D-Erythrose4-phosphate <-> 6-O-phosphonato-beta-D-fructofuranose + Glyceraldehyde3-phosphate in the cytosol. D-Fructose 6-phosphate:D-glyceraldehyde-3-phosphate glycolaldehyde transferase (EC 2.2.1.1), encoded by mos:AXE82_00970.
- D-Xylulose5-phosphate + alpha-D-Ribose 5-phosphate <-> Glyceraldehyde3-phosphate + Sedoheptulose7-phosphate in the cytosol. Transketolase (EC 2.2.1.1), encoded by mos:AXE82_00970.
- Glyceraldehyde3-phosphate + Sedoheptulose7-phosphate <-> D-fructose-6-phosphate + D-Erythrose4-phosphate in the cytosol. Transaldolase (EC 2.2.1.2), encoded by mos:AXE82_01265.
- D-Ribulose5-phosphate <-> D-Xylulose5-phosphate in the cytosol. Erythrose-4-Phosphate Epimerase (EC 5.1.3.1), encoded by mos:AXE82_10070.
- ribose-5-phosphate <-> D-Ribulose5-phosphate in the cytosol. 5-phosphoribose isomerase (EC 5.3.1.6), encoded by mos:AXE82_00295 or dfg:B0537_15720.
- Ribose 1-phosphate <-> alpha-D-Ribose 5-phosphate in the cytosol. Phosphoglucomutase (EC 5.4.2.2, 5.4.2.7), encoded by mos:AXE82_09875 or scou:SCORR_v1c07590.
- D-Ribose + ATP <-> ADP + H+ + ribose-5-phosphate in the cytosol. Ribokinase (EC 2.7.1.15), encoded by sala:ESZ53_00490.
- deoxyribose-5-phosphate + ADP + H+ <-> Thyminose + ATP in the cytosol. Deoxyribokinase (EC 2.7.1.15), encoded by sala:ESZ53_00490.

Subsystem: Pentose phosphate pathway